Pyrimidine synthesis in Adlercreutzia equolifaciens DSM 19450
Subsystem of AGORA 1.03 Adlercreutzia equolifaciens DSM 19450, a genome-scale metabolic model of Adlercreutzia equolifaciens DSM 19450. It holds 11 reactions and 13 genes.

- 2 ATP + L-glutamine + H2O + Bicarbonate => 2 ADP + Carbamoyl phosphate + L-glutamate(1-) + 2 H+ + phosphate in the cytosol. Carbamoyl-Phosphate Synthase (Glutamine-Hydrolysing) (EC 6.3.5.5), encoded by g.210980.CDS.1550 and g.210980.CDS.1656.
- L-aspartate(1-) + Carbamoyl phosphate => N-Carbamoyl-L-aspartate + H+ + phosphate in the cytosol. aspartate carbamoyltransferase (EC 2.1.3.2), encoded by g.210980.CDS.1035.
- (S)-dihydroorotate + H2O <=> N-Carbamoyl-L-aspartate + H+ in the cytosol. Dihydroorotase (EC 3.5.2.3), encoded by g.210980.CDS.1437.
- ATP + L-glutamine + H2O + UTP => ADP + CTP + L-glutamate(1-) + 2 H+ + phosphate in the cytosol. CTP Synthase (Glutamine) (EC 6.3.4.2), encoded by g.210980.CDS.1117.
- (S)-dihydroorotate + Ubiquinone-8 => Orotate + Ubiquinol-8 in the cytosol. dihydoorotic acid dehydrogenase (quinone8), encoded by g.210980.CDS.1139 and g.210980.CDS.1412.
- Orotate + 5-Phospho-alpha-D-ribose 1-diphosphate => Orotidine 5-phosphate + Diphosphate in the cytosol. Orotidine-5-phosphate pyrophosphate phosphoribosyltransferase, encoded by g.210980.CDS.1705.
- H+ + Orotidine 5-phosphate => CO2 + UMP in the cytosol. Orotidine-5-Phosphate Decarboxylase (EC 4.1.1.23), encoded by g.210980.CDS.1104.
- (S)-dihydroorotate + Menaquinone 8 => Menaquinol 8 + Orotate in the cytosol. dihydroorotic acid (menaquinone-8), encoded by g.210980.CDS.1139 and g.210980.CDS.1412.
- (S)-dihydroorotate + Fumarate => Orotate + Succinate in the cytosol. Fumarate dependent DHORD (EC 1.3.98.1), no gene assigned.
- (S)-dihydroorotate + O2 => Hydrogen peroxide + Orotate in the cytosol. (S)-Dihydroorotateoxygen oxidoreductase (EC 1.3.99.11), encoded by g.210980.CDS.1139 and g.210980.CDS.1412.
- alpha-D-Ribose 5-phosphate + uracil <=> H2O + Pseudouridine 5-phosphate in the cytosol. yUMP synthetase, encoded by (g.210980.CDS.274 and g.210980.CDS.807) or unknown genes and g.210980.CDS.1937 and unknown gene and g.210980.CDS.995).